2_Group2_ENRICHMENT (AuReMe/MeneVal): superpathway of phospholipid biosynthesis I (bacteria)
Organism: an organism or community that the file does not name
12 reactions and 15 genes.
The model file names no subsystems; reactions are grouped by the subsystem or pathway that their identifiers have in BiGG, VMH, KEGG or MetaCyc, so a group may be only a fragment of its pathway.

reaction | equation | compartment | EC | gene rule | PMID
GLYC3PDEHYDROGBIOSYN-RXN: Glycerol-3-phosphate dehydrogenase (NAD(P)+) | glycerone phosphate + NAD(P)H + H+ => NAD(P)+ + sn-glycerol 3-phosphate | cytosol | - | c4430 | -
PHOSPHAGLYPSYN-RXN: CDP-diacylglycerol--glycerol-3-phosphate 3-phosphatidyltransferase | a CDP-diacylglycerol + sn-glycerol 3-phosphate => CMP + 1-(3-sn-phosphatidyl)-sn-glycerol 3-phosphate + H+ | cytosol | - | (c2159) or (c1834) or (c2325) | -
PGPPHOSPHA-RXN: Phosphatidylglycerophosphatase A | 1-(3-sn-phosphatidyl)-sn-glycerol 3-phosphate + H2O => an L-1-phosphatidyl-sn-glycerol + phosphate | cytosol | - | (c1747) or (c0529) or (c2711) | -
CARDIOLIPSYN-RXN | 2 an L-1-phosphatidyl-sn-glycerol => glycerol + a cardiolipin | cytosol | - | c1713 | -
RXN-10462: Glycerol-3-phosphate acyltransferase | sn-glycerol 3-phosphate + an acyl-[acyl-carrier protein] => a 1-acyl-sn-glycerol 3-phosphate + a soluble [acyl-carrier protein] | cytosol | - | c5011 | -
1-ACYLGLYCEROL-3-P-ACYLTRANSFER-RXN: 1-acyl-sn-glycerol-3-phosphate acyltransferase | an acyl-[acyl-carrier protein] + a 1-acyl-sn-glycerol 3-phosphate => a soluble [acyl-carrier protein] + a 1,2-diacyl-sn-glycerol 3-phosphate | cytosol | - | (c3758) or (c4807) | -
CDPDIGLYSYN-RXN: Phosphatidate cytidylyltransferase | CTP + a 1,2-diacyl-sn-glycerol 3-phosphate + H+ => diphosphate + a CDP-diacylglycerol | cytosol | - | (c0212) or (c1835) | -
PHOSPHASERSYN-RXN: CDP-diacylglycerol--serine O-phosphatidyltransferase | L-serine + a CDP-diacylglycerol => a 3-sn-phosphatidyl-L-serine + CMP + H+ | cytosol | - | c3110 | -
PHOSPHASERDECARB-RXN: Phosphatidylserine decarboxylase proenzyme | a 3-sn-phosphatidyl-L-serine + H+ => CO2 + an L-1-phosphatidylethanolamine | cytosol | - | c5247 | -
RXN-1623: 1-acyl-sn-glycerol-3-phosphate acyltransferase | a 1-acyl-sn-glycerol 3-phosphate + an acyl-CoA => coenzyme A + a 1,2-diacyl-sn-glycerol 3-phosphate | cytosol | - | (c3758) or (c4807) | -
RXN-1381: Glycerol-3-phosphate acyltransferase | an acyl-CoA + sn-glycerol 3-phosphate => coenzyme A + a 1-acyl-sn-glycerol 3-phosphate | cytosol | - | c5011 | -
RXN-13313: Phosphatidylglycerophosphatase A | H2O + phosphatidylglycerolphosphate (1-oleoyl, 2-palmitoyl) => phosphate + 1-oleoyl-2-palmitoyl-phosphatidylglycerol | cytosol | - | (c1747) or (c2711) or (c0529) | -